De Novo Triacylglycerol Biosynthesis TG(i-24:0/12:0/i-17:0) (SMP0111691, PW112734)

Organism: Bos taurus
Category: Metabolic

Description:
A triglyceride (TG, triacylglycerol, TAG, or triacylglyceride) is an ester derived from glycerol and three fatty acids. Triglycerides are the main constituents of body fat in humans and other animals, as well as vegetable fat. They are also present in the blood to enable the bidirectional transference of adipose fat and blood glucose from the liver, and are a major component of human skin oils (Wikipedia). De novo biosynthesis of triglycerides is also known as the phosphatidic acid pathway, and it is mainly associated with the liver and adipose tissue. All membrane-localized enzymes are coloured dark green in the image. First, dihydroxyacetone phosphate (or glycerone phosphate) from glycolysis is used by the cytosolic enzyme glycerol-3-phosphate dehydrogenase [NAD(+)] to synthesize sn-glycerol 3-phosphate. Second, the mitochondrial outer membrane enzyme glycerol-3-phosphate acyltransferase esterifies an acyl-group to the sn-1 position of sn-glycerol 3-phosphate to form 1-acyl-sn-glycerol 3-phosphate (lysophosphatidic acid or LPA). The next three steps are localized to the endoplasmic reticulum membrane. The enzyme 1-acyl-sn-glycerol-3-phosphate acyltransferase converts LPA into phosphatidic acid (1,2-diacyl-sn-glycerol 3-phosphate) by esterifying an acyl-group to the sn-2 position of the glycerol backbone. Next, magnesium-dependent phosphatidate phosphatase catalyzes the conversion of phosphatidic acid into diacylglycerol. Last, the enzyme diacylglycerol O-acyltransferase synthesizes triacylglycerol from diacylglycerol and a fatty acyl-CoA.

Steps:
1. NADH + Dihydroxyacetone phosphate + Hydrogen Ion => NAD + Glycerol 3-phosphate; catalyst: Glycerol-3-phosphate dehydrogenase [NAD(+)], cytoplasmic (GPD1)
2. Isotetracosanoyl-CoA + Glycerol 3-phosphate => Coenzyme A + LPA(i-24:0/0:0); catalyst: Dihydroxyacetone phosphate acyltransferase (GNPAT)
3. Transport: LPA(i-24:0/0:0) [Mitochondrial Outer Membrane] => LPA(i-24:0/0:0) [Endoplasmic Reticulum Membrane]
4. Lauroyl-CoA + LPA(i-24:0/0:0) => Coenzyme A + PA(i-24:0/12:0); catalyst: 1-acyl-sn-glycerol-3-phosphate acyltransferase alpha (AGPAT1)
5. Water + PA(i-24:0/12:0) => DG(i-24:0/12:0/0:0) + Phosphate; catalyst: Lipin 1 (LPIN1)
6. Isoheptadecanoyl-CoA + DG(i-24:0/12:0/0:0) => Coenzyme A + TG(i-24:0/12:0/i-17:0); catalyst: Diacylglycerol O-acyltransferase 1 (DGAT1)

Linked pathways:
Glycolysis via Dihydroxyacetone phosphate

Proteins:
Glycerol-3-phosphate dehydrogenase [NAD(+)], cytoplasmic (GPD1, Q5EA88); Dihydroxyacetone phosphate acyltransferase (GNPAT, A4IF87); Lipin 1 (LPIN1, E1BPE8); Diacylglycerol O-acyltransferase 1 (DGAT1, Q8MK44); 1-acyl-sn-glycerol-3-phosphate acyltransferase alpha (AGPAT1, Q95JH2)

Metabolites:
Coenzyme A; DG(i-24:0/12:0/0:0); Dihydroxyacetone phosphate; Glycerol 3-phosphate; Hydrogen Ion; Isoheptadecanoyl-CoA; Isotetracosanoyl-CoA; LPA(i-24:0/0:0); Lauroyl-CoA; NAD; NADH; PA(i-24:0/12:0); Phosphate; TG(i-24:0/12:0/i-17:0); Water